Pathway: Glycerophospholipid metabolism - Saccharolobus solfataricus SARC-C
KEGG pathway ssof00564
Organism: Saccharolobus solfataricus SARC-C (Prokaryotes > Archaea > Thermoproteota > Saccharolobus)
Derived from the reference map by orthology, which does not show that the pathway is active here.
Class: Metabolism > Lipid metabolism

[Reactions]
- Glycerone phosphate => sn-Glycerol 1-phosphate. sn-Glycerol 1-phosphate + NAD+ <=> Glycerone phosphate + NADH + H+ (R05679, EC 1.1.1.261). Catalysed by glycerol-1-phosphate dehydrogenase [NAD(P)+]: SULC_1844.
- sn-Glycerol 1-phosphate => 3-(O-Geranylgeranyl)-sn-glycerol 1-phosphate. Geranylgeranyl diphosphate + sn-Glycerol 1-phosphate <=> Diphosphate + 3-(O-Geranylgeranyl)-sn-glycerol 1-phosphate (R04158, EC 2.5.1.41). Catalysed by phosphoglycerol geranylgeranyltransferase: SULC_1278.
- 3-(O-Geranylgeranyl)-sn-glycerol 1-phosphate => 2,3-Bis-(O-geranylgeranyl)-sn-glycerol 1-phosphate. Geranylgeranyl diphosphate + 3-(O-Geranylgeranyl)-sn-glycerol 1-phosphate <=> Diphosphate + 2,3-Bis-(O-geranylgeranyl)-sn-glycerol 1-phosphate (R04520, EC 2.5.1.42). Catalysed by geranylgeranylglycerol-phosphate geranylgeranyltransferase: SULC_1674.
- 2,3-Bis-(O-geranylgeranyl)-sn-glycerol 1-phosphate => CDP-2,3-bis-(O-geranylgeranyl)-sn-glycerol. CTP + 2,3-Bis-(O-geranylgeranyl)-sn-glycerol 1-phosphate <=> Diphosphate + CDP-2,3-bis-(O-geranylgeranyl)-sn-glycerol (R08966, EC 2.7.7.67). Catalysed by CDP-2,3-bis-(O-geranylgeranyl)-sn-glycerol synthase: SULC_1866.
- Glycerone phosphate => sn-Glycerol 1-phosphate. sn-Glycerol 1-phosphate + NADP+ <=> Glycerone phosphate + NADPH + H+ (R05680, EC 1.1.1.261). Catalysed by glycerol-1-phosphate dehydrogenase [NAD(P)+]: SULC_1844.
- sn-Glycerol 3-phosphate <=> Glycerone phosphate. sn-Glycerol 3-phosphate + FAD <=> Glycerone phosphate + FADH2 (R00848, EC 1.1.5.3). Catalysed by glycerol-3-phosphate dehydrogenase: SULC_0325; glycerol-3-phosphate dehydrogenase subunit C: SULC_0447.
